Cardiolipin Biosynthesis CL(i-13:0/i-22:0/i-16:0/a-15:0) (SMP0060361, PW061311)

Organism: Homo sapiens
Category: Disease

Description
Cardiolipin (CL) is an important component of the inner mitochondrial membrane where it constitutes about 20% of the total lipid composition. It is essential for the optimal function of numerous enzymes that are involved in mitochondrial energy metabolism. (Wikipedia) Cardiolipin biosynthesis occurs mainly in the mitochondria, but there also exists an alternative synthesis route for CDP-diacylglycerol that takes place in the endoplasmic reticulum. This second route may supplement this pathway. All membrane-localized enzymes are coloured dark green in the image. First, dihydroxyacetone phosphate (or glycerone phosphate) from glycolysis is used by the cytosolic enzyme glycerol-3-phosphate dehydrogenase [NAD(+)] to synthesize sn-glycerol 3-phosphate. Second, the mitochondrial outer membrane enzyme glycerol-3-phosphate acyltransferase esterifies an acyl-group to the sn-1 position of sn-glycerol 3-phosphate to form 1-acyl-sn-glycerol 3-phosphate (lysophosphatidic acid or LPA). Third, the enzyme 1-acyl-sn-glycerol-3-phosphate acyltransferase converts LPA into phosphatidic acid (PA or 1,2-diacyl-sn-glycerol 3-phosphate) by esterifying an acyl-group to the sn-2 position of the glycerol backbone. PA is then transferred to the inner mitochondrial membrane to continue cardiolipin synthesis. Fourth, magnesium-dependent phosphatidate cytidylyltransferase catalyzes the conversion of PA into CDP-diacylglycerol. Fifth, CDP-diacylglycerol--glycerol-3-phosphate 3-phosphatidyltransferase synthesizes phosphatidylglycerophosphate (PGP). Sixth, phosphatidylglycerophosphatase and protein-tyrosine phosphatase dephosphorylates PGP to form phosphatidylglycerol (PG). Last, cardiolipin synthase catalyzes the synthesis of cardiolipin by transferring a phosphatidyl group from a second CDP-diacylglycerol to PG. It requires a divalent metal cation cofactor. Newly synthesized cardiolipins undergo remodeling, a process carried out by the enzyme tafazzin. A mutated tafazzin gene disrupts this post-synthetic remodeling and causes Barth syndrome (BTHS), an X-linked human disease (PMID: 16973164). BTHS patients seem to lack acyl specificity and consequently, many potential cardiolipin species can exist (PMID: 16226238).

Steps
1. NADH + Dihydroxyacetone phosphate + Hydrogen Ion => NAD + Glycerol 3-phosphate; catalyst: Glycerol-3-phosphate dehydrogenase [NAD(+)], cytoplasmic (GPD1)
2. Isotridecanoyl-CoA + Glycerol 3-phosphate => Coenzyme A + LPA(i-13:0/0:0); catalyst: Glycerol-3-phosphate acyltransferase 1, mitochondrial (GPAM)
3. LPA(i-13:0/0:0) + Isodocosanoyl-CoA => Coenzyme A + PA(i-13:0/i-22:0); catalyst: 1-acyl-sn-glycerol-3-phosphate acyltransferase epsilon (AGPAT5)
4. Cytidine triphosphate + PA(i-13:0/i-22:0) => CDP-DG(i-13:0/i-22:0) + Pyrophosphate; catalyst: Phosphatidate cytidylyltransferase 2 (CDS2); EC 2.7.7.41
5. CDP-DG(i-13:0/i-22:0) + Glycerol 3-phosphate => Cytidine monophosphate + PGP(i-13:0/i-22:0); catalyst: CDP-diacylglycerol--glycerol-3-phosphate 3-phosphatidyltransferase, mitochondrial (PGS1); EC 2.7.8.5
6. Water + PGP(i-13:0/i-22:0) => PG(i-13:0/i-22:0) + Phosphate; catalyst: Phosphatidylglycerophosphatase and protein-tyrosine phosphatase 1 (PTPMT1)
7. PG(i-13:0/i-22:0) + CDP-DG(i-16:0/a-15:0) => Cytidine monophosphate + CL(i-13:0/i-22:0/i-16:0/a-15:0); catalyst: Cardiolipin synthase (CRLS1)

Linked pathways
Glycolysis via Dihydroxyacetone phosphate

Proteins
Phosphatidate cytidylyltransferase 2 (CDS2, O95674); Cardiolipin synthase (CRLS1, Q9UJA2); CDP-diacylglycerol--glycerol-3-phosphate 3-phosphatidyltransferase, mitochondrial (PGS1, Q32NB8); Glycerol-3-phosphate acyltransferase 1, mitochondrial (GPAM, Q9HCL2); Glycerol-3-phosphate dehydrogenase [NAD(+)], cytoplasmic (GPD1, P21695); Phosphatidylglycerophosphatase and protein-tyrosine phosphatase 1 (PTPMT1, Q8WUK0); 1-acyl-sn-glycerol-3-phosphate acyltransferase epsilon (AGPAT5, Q9NUQ2)

Metabolites
CDP-DG(i-13:0/i-22:0); CDP-DG(i-16:0/a-15:0); CL(i-13:0/i-22:0/i-16:0/a-15:0); Coenzyme A; Cytidine monophosphate; Cytidine triphosphate; Dihydroxyacetone phosphate; Glycerol 3-phosphate; Hydrogen Ion; Isodocosanoyl-CoA; Isotridecanoyl-CoA; LPA(i-13:0/0:0); NAD; NADH; PA(i-13:0/i-22:0); PG(i-13:0/i-22:0); PGP(i-13:0/i-22:0); Phosphate; Pyrophosphate; Water

References
PMID 16678169, PMID 21173190, PMID 22409430, PMID 18238778, PMID 16460752, PMID 24549054, PMID 7772607, PMID 14702039, PMID 17974005